Reactions with no subsystem in Saccharomyces cerevisiae S288C (part 14 of 154)
Subsystem of pcYeast (hongzhonglu/Unified_Yeast_GEMs_Database), a genome-scale metabolic model of Saccharomyces cerevisiae S288C. It holds 16594 reactions and 677 genes.

1453. degradation of YCR098C Peptide (YCR098C_subunit_degradation)
   673 H2O + 673 ATP + YCR098C_subunit => 673 H+ + 673 phosphate + 25 L-glutamate + 17 L-methionine + 36 L-alanine + 7 L-glutamine + 673 ADP + 18 L-aspartate + 48 L-glycine + 20 L-arginine + 24 L-asparagine + 37 L-serine + 9 L-cysteine + 4 L-histidine + 49 L-isoleucine + 13 L-proline + 37 L-threonine + 10 L-tryptophan + 22 L-tyrosine + 38 L-leucine + 30 L-lysine + 32 L-phenylalanine + 42 L-valine  (cytoplasm)
   Genes: Proteasome

1454. YCR098C Misfolding degradation (YCR098C_degradation_misfolding_cytoplasm)
   YCR098C_misfolding => YCR098C_subunit  (cytoplasm)

1455. biosynthesis of YCR105W Peptide (YCR105W_translation)
   1512 H2O + 788 ATP + 724 GTP + Ala-tRNA(GCA) + 8 Ala-tRNA(GCC) + 2 Ala-tRNA(GCG) + 10 Ala-tRNA(GCU) + 2 Arg-tRNA(AGA) + 2 Arg-tRNA(CGU) + 3 Asn-tRNA(AAC) + 8 Asn-tRNA(AAU) + 9 Asp-tRNA(GAC) + 9 Asp-tRNA(GAU) + 7 Gln-tRNA(CAA) + Gln-tRNA(CAG) + 18 Glu-tRNA(GAA) + 5 Glu-tRNA(GAG) + 12 Gly-tRNA(GGC) + 3 Gly-tRNA(GGG) + 15 Gly-tRNA(GGU) + 6 His-tRNA(CAC) + 8 His-tRNA(CAU) + 4 Ile-tRNA(AUA) + 11 Ile-tRNA(AUC) + 14 Ile-tRNA(AUU) + 5 Leu-tRNA(CUA) + Leu-tRNA(CUC) + Leu-tRNA(CUG) + 7 Leu-tRNA(CUU) + 4 Leu-tRNA(UUA) + 10 Leu-tRNA(UUG) + 16 Lys-tRNA(AAA) + 13 Lys-tRNA(AAG) + Met1-tRNA(AUG1) + 8 Met2-tRNA(AUG) + 2 Phe-tRNA(UUC) + 11 Phe-tRNA(UUU) + 9 Pro-tRNA(CCA) + Pro-tRNA(CCC) + 3 Pro-tRNA(CCU) + 4 Ser-tRNA(AGC) + 6 Ser-tRNA(UCA) + 6 Ser-tRNA(UCC) + 2 Ser-tRNA(UCG) + 6 Ser-tRNA(UCU) + 3 Thr-tRNA(ACA) + Thr-tRNA(ACC) + 4 Thr-tRNA(ACU) + 5 Trp-tRNA(UGG) + 6 Tyr-tRNA(UAC) + 3 Tyr-tRNA(UAU) + 3 Val-tRNA(GUA) + 6 Val-tRNA(GUC) + 5 Val-tRNA(GUG) + 17 Val-tRNA(GUU) + 4 Arg-tRNA(AGG) + Arg-tRNA(CGC) + Arg-tRNA(CGG) + 4 Cys-tRNA(UGC) + 6 Cys-tRNA(UGU) + 9 Gly-tRNA(GGA) + 3 Pro-tRNA(CCG) + 5 Ser-tRNA(AGU) + Arg-tRNA(CGA) => 1512 H+ + 1512 phosphate + 788 ADP + 724 GDP + 16 tRNA(AAA) + 3 tRNA(AAC) + 13 tRNA(AAG) + 8 tRNA(AAU) + 3 tRNA(ACA) + tRNA(ACC) + 4 tRNA(ACU) + 2 tRNA(AGA) + 4 tRNA(AGC) + 4 tRNA(AUA) + 11 tRNA(AUC) + 8 tRNA(AUG) + tRNA(AUG1) + 14 tRNA(AUU) + 7 tRNA(CAA) + 6 tRNA(CAC) + tRNA(CAG) + 8 tRNA(CAU) + 9 tRNA(CCA) + tRNA(CCC) + 3 tRNA(CCU) + 2 tRNA(CGU) + 5 tRNA(CUA) + tRNA(CUC) + tRNA(CUG) + 7 tRNA(CUU) + 18 tRNA(GAA) + 9 tRNA(GAC) + 5 tRNA(GAG) + 9 tRNA(GAU) + tRNA(GCA) + 8 tRNA(GCC) + 2 tRNA(GCG) + 10 tRNA(GCU) + 12 tRNA(GGC) + 3 tRNA(GGG) + 15 tRNA(GGU) + 3 tRNA(GUA) + 6 tRNA(GUC) + 5 tRNA(GUG) + 17 tRNA(GUU) + 6 tRNA(UAC) + 3 tRNA(UAU) + 6 tRNA(UCA) + 6 tRNA(UCC) + 2 tRNA(UCG) + 6 tRNA(UCU) + 5 tRNA(UGG) + 4 tRNA(UUA) + 2 tRNA(UUC) + 10 tRNA(UUG) + 11 tRNA(UUU) + 4 tRNA(AGG) + 5 tRNA(AGU) + 3 tRNA(CCG) + tRNA(CGC) + tRNA(CGG) + 9 tRNA(GGA) + 4 tRNA(UGC) + 6 tRNA(UGU) + tRNA(CGA) + YCR105W_peptide  (cytoplasm)
   Genes: Ribosome

1456. YCR105W folding (YCR105W_folding_cytoplasm)
   YCR105W_peptide => YCR105W_folding  (cytoplasm)

1457. YCR105W Misfolding (YCR105W_misfolding_cytoplasm)
   YCR105W_folding => YCR105W_misfolding  (cytoplasm)

1458. YCR105W refolding (YCR105W_refolding_cytoplasm)
   YCR105W_misfolding => YCR105W_folding  (cytoplasm)

1459. YCR105W complex formation from its foldings (YCR105W_complex_formation_cytoplasm)
   2 YCR105W_folding => YCR105W_complex  (cytoplasm)

1460. YCR105W complex degradation_cytoplasm (YCR105W_complex_degradation_cytoplasm)
   YCR105W_complex => 2 YCR105W_subunit  (cytoplasm)

1461. degradation of YCR105W Peptide (YCR105W_subunit_degradation)
   469 H2O + 469 ATP + YCR105W_subunit => 469 H+ + 469 phosphate + 23 L-glutamate + 9 L-methionine + 21 L-alanine + 8 L-glutamine + 469 ADP + 18 L-aspartate + 39 L-glycine + 11 L-arginine + 11 L-asparagine + 29 L-serine + 10 L-cysteine + 14 L-histidine + 29 L-isoleucine + 16 L-proline + 8 L-threonine + 5 L-tryptophan + 9 L-tyrosine + 28 L-leucine + 29 L-lysine + 13 L-phenylalanine + 31 L-valine  (cytoplasm)
   Genes: Proteasome

1462. YCR105W Misfolding degradation (YCR105W_degradation_misfolding_cytoplasm)
   YCR105W_misfolding => YCR105W_subunit  (cytoplasm)

1463. biosynthesis of YDL004W Peptide (YDL004W_translation)
   698 H2O + 376 ATP + 322 GTP + 8 Ala-tRNA(GCA) + 4 Ala-tRNA(GCC) + 8 Ala-tRNA(GCU) + Arg-tRNA(AGA) + 3 Arg-tRNA(CGU) + 5 Asn-tRNA(AAC) + 3 Asn-tRNA(AAU) + Asp-tRNA(GAC) + Asp-tRNA(GAU) + 7 Gln-tRNA(CAA) + Gln-tRNA(CAG) + 14 Glu-tRNA(GAA) + 2 Gly-tRNA(GGC) + 4 Gly-tRNA(GGU) + His-tRNA(CAC) + His-tRNA(CAU) + 2 Ile-tRNA(AUA) + 5 Ile-tRNA(AUU) + 3 Leu-tRNA(CUA) + Leu-tRNA(CUG) + 6 Leu-tRNA(UUA) + 7 Leu-tRNA(UUG) + 4 Lys-tRNA(AAA) + 6 Lys-tRNA(AAG) + Met1-tRNA(AUG1) + Met2-tRNA(AUG) + 2 Phe-tRNA(UUC) + 5 Phe-tRNA(UUU) + 4 Pro-tRNA(CCA) + Pro-tRNA(CCC) + Pro-tRNA(CCU) + 10 Ser-tRNA(UCA) + 3 Ser-tRNA(UCC) + Ser-tRNA(UCG) + 3 Ser-tRNA(UCU) + Thr-tRNA(ACA) + Thr-tRNA(ACC) + 3 Thr-tRNA(ACU) + 2 Tyr-tRNA(UAU) + 4 Val-tRNA(GUA) + 2 Val-tRNA(GUC) + Val-tRNA(GUG) + 8 Val-tRNA(GUU) + Arg-tRNA(AGG) + Cys-tRNA(UGU) + 3 Gly-tRNA(GGA) + 3 Ser-tRNA(AGU) => 698 H+ + 698 phosphate + 376 ADP + 322 GDP + 4 tRNA(AAA) + 5 tRNA(AAC) + 6 tRNA(AAG) + 3 tRNA(AAU) + tRNA(ACA) + tRNA(ACC) + 3 tRNA(ACU) + tRNA(AGA) + 2 tRNA(AUA) + tRNA(AUG) + tRNA(AUG1) + 5 tRNA(AUU) + 7 tRNA(CAA) + tRNA(CAC) + tRNA(CAG) + tRNA(CAU) + 4 tRNA(CCA) + tRNA(CCC) + tRNA(CCU) + 3 tRNA(CGU) + 3 tRNA(CUA) + tRNA(CUG) + 14 tRNA(GAA) + tRNA(GAC) + tRNA(GAU) + 8 tRNA(GCA) + 4 tRNA(GCC) + 8 tRNA(GCU) + 2 tRNA(GGC) + 4 tRNA(GGU) + 4 tRNA(GUA) + 2 tRNA(GUC) + tRNA(GUG) + 8 tRNA(GUU) + 2 tRNA(UAU) + 10 tRNA(UCA) + 3 tRNA(UCC) + tRNA(UCG) + 3 tRNA(UCU) + 6 tRNA(UUA) + 2 tRNA(UUC) + 7 tRNA(UUG) + 5 tRNA(UUU) + tRNA(AGG) + 3 tRNA(AGU) + 3 tRNA(GGA) + tRNA(UGU) + YDL004W_peptide  (cytoplasm)
   Genes: Ribosome

1464. biosynthesis of YDL015C Peptide (YDL015C_translation)
   1302 H2O + 680 ATP + 622 GTP + 3 Ala-tRNA(GCA) + Ala-tRNA(GCC) + 9 Ala-tRNA(GCU) + 6 Arg-tRNA(AGA) + Arg-tRNA(CGU) + 7 Asn-tRNA(AAC) + 8 Asn-tRNA(AAU) + 6 Asp-tRNA(GAC) + 6 Asp-tRNA(GAU) + 8 Gln-tRNA(CAA) + 8 Glu-tRNA(GAA) + 2 Glu-tRNA(GAG) + 2 Gly-tRNA(GGC) + 2 Gly-tRNA(GGG) + 8 Gly-tRNA(GGU) + 5 His-tRNA(CAC) + 4 His-tRNA(CAU) + 2 Ile-tRNA(AUA) + 5 Ile-tRNA(AUC) + 12 Ile-tRNA(AUU) + 4 Leu-tRNA(CUA) + Leu-tRNA(CUC) + Leu-tRNA(CUG) + 4 Leu-tRNA(CUU) + 15 Leu-tRNA(UUA) + 11 Leu-tRNA(UUG) + 14 Lys-tRNA(AAA) + 11 Lys-tRNA(AAG) + Met1-tRNA(AUG1) + 3 Met2-tRNA(AUG) + 15 Phe-tRNA(UUC) + 19 Phe-tRNA(UUU) + 5 Pro-tRNA(CCA) + 4 Pro-tRNA(CCC) + 2 Pro-tRNA(CCU) + 4 Ser-tRNA(AGC) + 7 Ser-tRNA(UCA) + 3 Ser-tRNA(UCC) + Ser-tRNA(UCG) + 6 Ser-tRNA(UCU) + 3 Thr-tRNA(ACA) + 5 Thr-tRNA(ACC) + 6 Thr-tRNA(ACU) + 9 Trp-tRNA(UGG) + 7 Tyr-tRNA(UAC) + 12 Tyr-tRNA(UAU) + Val-tRNA(GUA) + 3 Val-tRNA(GUC) + 2 Val-tRNA(GUG) + 13 Val-tRNA(GUU) + 3 Arg-tRNA(AGG) + 2 Arg-tRNA(CGC) + Cys-tRNA(UGC) + 2 Cys-tRNA(UGU) + 2 Gly-tRNA(GGA) + Pro-tRNA(CCG) + 2 Ser-tRNA(AGU) => 1302 H+ + 1302 phosphate + 680 ADP + 622 GDP + 14 tRNA(AAA) + 7 tRNA(AAC) + 11 tRNA(AAG) + 8 tRNA(AAU) + 3 tRNA(ACA) + 5 tRNA(ACC) + 6 tRNA(ACU) + 6 tRNA(AGA) + 4 tRNA(AGC) + 2 tRNA(AUA) + 5 tRNA(AUC) + 3 tRNA(AUG) + tRNA(AUG1) + 12 tRNA(AUU) + 8 tRNA(CAA) + 5 tRNA(CAC) + 4 tRNA(CAU) + 5 tRNA(CCA) + 4 tRNA(CCC) + 2 tRNA(CCU) + tRNA(CGU) + 4 tRNA(CUA) + tRNA(CUC) + tRNA(CUG) + 4 tRNA(CUU) + 8 tRNA(GAA) + 6 tRNA(GAC) + 2 tRNA(GAG) + 6 tRNA(GAU) + 3 tRNA(GCA) + tRNA(GCC) + 9 tRNA(GCU) + 2 tRNA(GGC) + 2 tRNA(GGG) + 8 tRNA(GGU) + tRNA(GUA) + 3 tRNA(GUC) + 2 tRNA(GUG) + 13 tRNA(GUU) + 7 tRNA(UAC) + 12 tRNA(UAU) + 7 tRNA(UCA) + 3 tRNA(UCC) + tRNA(UCG) + 6 tRNA(UCU) + 9 tRNA(UGG) + 15 tRNA(UUA) + 15 tRNA(UUC) + 11 tRNA(UUG) + 19 tRNA(UUU) + 3 tRNA(AGG) + 2 tRNA(AGU) + tRNA(CCG) + 2 tRNA(CGC) + 2 tRNA(GGA) + tRNA(UGC) + 2 tRNA(UGU) + YDL015C_peptide  (cytoplasm)
   Genes: Ribosome

1465. biosynthesis of YDL042C Peptide (YDL042C_translation)
   2330 H2O + 1204 ATP + 1126 GTP + 13 Ala-tRNA(GCA) + 4 Ala-tRNA(GCC) + 5 Ala-tRNA(GCG) + 7 Ala-tRNA(GCU) + 10 Arg-tRNA(AGA) + 3 Arg-tRNA(CGU) + 14 Asn-tRNA(AAC) + 21 Asn-tRNA(AAU) + 10 Asp-tRNA(GAC) + 24 Asp-tRNA(GAU) + 14 Gln-tRNA(CAA) + 3 Gln-tRNA(CAG) + 17 Glu-tRNA(GAA) + 9 Glu-tRNA(GAG) + 7 Gly-tRNA(GGC) + 8 Gly-tRNA(GGG) + 8 Gly-tRNA(GGU) + 5 His-tRNA(CAC) + 12 His-tRNA(CAU) + 7 Ile-tRNA(AUA) + 15 Ile-tRNA(AUC) + 19 Ile-tRNA(AUU) + 6 Leu-tRNA(CUA) + 8 Leu-tRNA(CUC) + 5 Leu-tRNA(CUG) + 6 Leu-tRNA(CUU) + 11 Leu-tRNA(UUA) + 17 Leu-tRNA(UUG) + 33 Lys-tRNA(AAA) + 16 Lys-tRNA(AAG) + Met1-tRNA(AUG1) + 12 Met2-tRNA(AUG) + 10 Phe-tRNA(UUC) + 12 Phe-tRNA(UUU) + 15 Pro-tRNA(CCA) + 12 Pro-tRNA(CCC) + 4 Pro-tRNA(CCU) + 4 Ser-tRNA(AGC) + 14 Ser-tRNA(UCA) + 5 Ser-tRNA(UCC) + 4 Ser-tRNA(UCG) + 10 Ser-tRNA(UCU) + 11 Thr-tRNA(ACA) + 7 Thr-tRNA(ACC) + 10 Thr-tRNA(ACU) + 3 Trp-tRNA(UGG) + 9 Tyr-tRNA(UAC) + 13 Tyr-tRNA(UAU) + 8 Val-tRNA(GUA) + 6 Val-tRNA(GUC) + 6 Val-tRNA(GUG) + 17 Val-tRNA(GUU) + 3 Arg-tRNA(AGG) + Arg-tRNA(CGC) + 6 Cys-tRNA(UGC) + 5 Cys-tRNA(UGU) + 4 Gly-tRNA(GGA) + 4 Pro-tRNA(CCG) + 5 Ser-tRNA(AGU) + 2 Thr-tRNA(ACG) + 2 Arg-tRNA(CGA) => 2330 H+ + 2330 phosphate + 1204 ADP + 1126 GDP + 33 tRNA(AAA) + 14 tRNA(AAC) + 16 tRNA(AAG) + 21 tRNA(AAU) + 11 tRNA(ACA) + 7 tRNA(ACC) + 10 tRNA(ACU) + 10 tRNA(AGA) + 4 tRNA(AGC) + 7 tRNA(AUA) + 15 tRNA(AUC) + 12 tRNA(AUG) + tRNA(AUG1) + 19 tRNA(AUU) + 14 tRNA(CAA) + 5 tRNA(CAC) + 3 tRNA(CAG) + 12 tRNA(CAU) + 15 tRNA(CCA) + 12 tRNA(CCC) + 4 tRNA(CCU) + 3 tRNA(CGU) + 6 tRNA(CUA) + 8 tRNA(CUC) + 5 tRNA(CUG) + 6 tRNA(CUU) + 17 tRNA(GAA) + 10 tRNA(GAC) + 9 tRNA(GAG) + 24 tRNA(GAU) + 13 tRNA(GCA) + 4 tRNA(GCC) + 5 tRNA(GCG) + 7 tRNA(GCU) + 7 tRNA(GGC) + 8 tRNA(GGG) + 8 tRNA(GGU) + 8 tRNA(GUA) + 6 tRNA(GUC) + 6 tRNA(GUG) + 17 tRNA(GUU) + 9 tRNA(UAC) + 13 tRNA(UAU) + 14 tRNA(UCA) + 5 tRNA(UCC) + 4 tRNA(UCG) + 10 tRNA(UCU) + 3 tRNA(UGG) + 11 tRNA(UUA) + 10 tRNA(UUC) + 17 tRNA(UUG) + 12 tRNA(UUU) + 2 tRNA(ACG) + 3 tRNA(AGG) + 5 tRNA(AGU) + 4 tRNA(CCG) + tRNA(CGC) + 4 tRNA(GGA) + 6 tRNA(UGC) + 5 tRNA(UGU) + 2 tRNA(CGA) + YDL042C_peptide  (cytoplasm)
   Genes: Ribosome

1466. biosynthesis of YDL045C Peptide (YDL045C_translation)
   1428 H2O + 814 ATP + 614 GTP + 8 Ala-tRNA(GCA) + Ala-tRNA(GCC) + Ala-tRNA(GCG) + 5 Ala-tRNA(GCU) + 8 Arg-tRNA(AGA) + 2 Arg-tRNA(CGU) + 7 Asn-tRNA(AAC) + 10 Asn-tRNA(AAU) + 8 Asp-tRNA(GAC) + 8 Asp-tRNA(GAU) + 10 Gln-tRNA(CAA) + 4 Gln-tRNA(CAG) + 15 Glu-tRNA(GAA) + 8 Glu-tRNA(GAG) + 5 Gly-tRNA(GGC) + Gly-tRNA(GGG) + 5 Gly-tRNA(GGU) + 4 His-tRNA(CAC) + 3 His-tRNA(CAU) + 12 Ile-tRNA(AUA) + 3 Ile-tRNA(AUC) + 9 Ile-tRNA(AUU) + 3 Leu-tRNA(CUA) + Leu-tRNA(CUC) + 5 Leu-tRNA(CUG) + 2 Leu-tRNA(CUU) + 12 Leu-tRNA(UUA) + 7 Leu-tRNA(UUG) + 5 Lys-tRNA(AAA) + 8 Lys-tRNA(AAG) + Met1-tRNA(AUG1) + 4 Met2-tRNA(AUG) + 11 Phe-tRNA(UUC) + 9 Phe-tRNA(UUU) + 6 Pro-tRNA(CCA) + Pro-tRNA(CCC) + 8 Pro-tRNA(CCU) + 3 Ser-tRNA(AGC) + 6 Ser-tRNA(UCA) + 5 Ser-tRNA(UCC) + 2 Ser-tRNA(UCG) + 5 Ser-tRNA(UCU) + 7 Thr-tRNA(ACA) + 3 Thr-tRNA(ACC) + 3 Thr-tRNA(ACU) + 7 Trp-tRNA(UGG) + 7 Tyr-tRNA(UAC) + 8 Tyr-tRNA(UAU) + 3 Val-tRNA(GUA) + Val-tRNA(GUC) + 3 Val-tRNA(GUG) + 2 Val-tRNA(GUU) + 3 Arg-tRNA(AGG) + Arg-tRNA(CGG) + 3 Cys-tRNA(UGC) + 2 Cys-tRNA(UGU) + 4 Gly-tRNA(GGA) + 6 Ser-tRNA(AGU) + Thr-tRNA(ACG) + Arg-tRNA(CGA) => 1428 H+ + 1428 phosphate + 814 ADP + 614 GDP + 5 tRNA(AAA) + 7 tRNA(AAC) + 8 tRNA(AAG) + 10 tRNA(AAU) + 7 tRNA(ACA) + 3 tRNA(ACC) + 3 tRNA(ACU) + 8 tRNA(AGA) + 3 tRNA(AGC) + 12 tRNA(AUA) + 3 tRNA(AUC) + 4 tRNA(AUG) + tRNA(AUG1) + 9 tRNA(AUU) + 10 tRNA(CAA) + 4 tRNA(CAC) + 4 tRNA(CAG) + 3 tRNA(CAU) + 6 tRNA(CCA) + tRNA(CCC) + 8 tRNA(CCU) + 2 tRNA(CGU) + 3 tRNA(CUA) + tRNA(CUC) + 5 tRNA(CUG) + 2 tRNA(CUU) + 15 tRNA(GAA) + 8 tRNA(GAC) + 8 tRNA(GAG) + 8 tRNA(GAU) + 8 tRNA(GCA) + tRNA(GCC) + tRNA(GCG) + 5 tRNA(GCU) + 5 tRNA(GGC) + tRNA(GGG) + 5 tRNA(GGU) + 3 tRNA(GUA) + tRNA(GUC) + 3 tRNA(GUG) + 2 tRNA(GUU) + 7 tRNA(UAC) + 8 tRNA(UAU) + 6 tRNA(UCA) + 5 tRNA(UCC) + 2 tRNA(UCG) + 5 tRNA(UCU) + 7 tRNA(UGG) + 12 tRNA(UUA) + 11 tRNA(UUC) + 7 tRNA(UUG) + 9 tRNA(UUU) + tRNA(ACG) + 3 tRNA(AGG) + 6 tRNA(AGU) + tRNA(CGG) + 4 tRNA(GGA) + 3 tRNA(UGC) + 2 tRNA(UGU) + tRNA(CGA) + YDL045C_peptide  (cytoplasm)
   Genes: Ribosome

1467. YDL045C folding (YDL045C_folding_cytoplasm)
   YDL045C_peptide => YDL045C_folding  (cytoplasm)

1468. YDL045C Misfolding (YDL045C_misfolding_cytoplasm)
   YDL045C_folding => YDL045C_misfolding  (cytoplasm)

1469. YDL045C refolding (YDL045C_refolding_cytoplasm)
   YDL045C_misfolding => YDL045C_folding  (cytoplasm)

1470. YDL045C complex formation from its foldings (YDL045C_complex_formation_cytoplasm)
   YDL045C_folding => YDL045C_complex  (cytoplasm)

1471. YDL045C complex degradation_cytoplasm (YDL045C_complex_degradation_cytoplasm)
   YDL045C_complex => YDL045C_subunit  (cytoplasm)

1472. degradation of YDL045C Peptide (YDL045C_subunit_degradation)
   397 H2O + 397 ATP + YDL045C_subunit => 397 H+ + 397 phosphate + 23 L-glutamate + 5 L-methionine + 15 L-alanine + 14 L-glutamine + 397 ADP + 16 L-aspartate + 15 L-glycine + 15 L-arginine + 17 L-asparagine + 27 L-serine + 5 L-cysteine + 7 L-histidine + 24 L-isoleucine + 15 L-proline + 14 L-threonine + 7 L-tryptophan + 15 L-tyrosine + 30 L-leucine + 13 L-lysine + 20 L-phenylalanine + 9 L-valine  (cytoplasm)
   Genes: Proteasome

1473. YDL045C Misfolding degradation (YDL045C_degradation_misfolding_cytoplasm)
   YDL045C_misfolding => YDL045C_subunit  (cytoplasm)

1474. biosynthesis of YDL066W Peptide (YDL066W_translation)
   1735 H2O + 877 ATP + 858 GTP + Ala-tRNA(GCA) + 9 Ala-tRNA(GCC) + 3 Ala-tRNA(GCG) + 17 Ala-tRNA(GCU) + 13 Arg-tRNA(AGA) + 5 Arg-tRNA(CGU) + 8 Asn-tRNA(AAC) + 5 Asn-tRNA(AAU) + 18 Asp-tRNA(GAC) + 10 Asp-tRNA(GAU) + 13 Gln-tRNA(CAA) + 2 Gln-tRNA(CAG) + 23 Glu-tRNA(GAA) + 4 Glu-tRNA(GAG) + 5 Gly-tRNA(GGC) + 2 Gly-tRNA(GGG) + 18 Gly-tRNA(GGU) + 5 His-tRNA(CAC) + 3 His-tRNA(CAU) + Ile-tRNA(AUA) + 16 Ile-tRNA(AUC) + 17 Ile-tRNA(AUU) + 6 Leu-tRNA(CUA) + Leu-tRNA(CUC) + 5 Leu-tRNA(CUG) + 2 Leu-tRNA(CUU) + 6 Leu-tRNA(UUA) + 17 Leu-tRNA(UUG) + 18 Lys-tRNA(AAA) + 23 Lys-tRNA(AAG) + Met1-tRNA(AUG1) + 10 Met2-tRNA(AUG) + 10 Phe-tRNA(UUC) + 6 Phe-tRNA(UUU) + 7 Pro-tRNA(CCA) + 3 Pro-tRNA(CCC) + 6 Pro-tRNA(CCU) + Ser-tRNA(UCA) + 9 Ser-tRNA(UCC) + 3 Ser-tRNA(UCG) + 12 Ser-tRNA(UCU) + 7 Thr-tRNA(ACA) + 8 Thr-tRNA(ACC) + 11 Thr-tRNA(ACU) + 4 Trp-tRNA(UGG) + 7 Tyr-tRNA(UAC) + 10 Tyr-tRNA(UAU) + Val-tRNA(GUA) + 8 Val-tRNA(GUC) + 6 Val-tRNA(GUG) + 7 Val-tRNA(GUU) + Arg-tRNA(CGC) + Arg-tRNA(CGG) + Cys-tRNA(UGC) + 2 Cys-tRNA(UGU) + 3 Gly-tRNA(GGA) + 4 Ser-tRNA(AGU) + 3 Thr-tRNA(ACG) => 1735 H+ + 1735 phosphate + 877 ADP + 858 GDP + 18 tRNA(AAA) + 8 tRNA(AAC) + 23 tRNA(AAG) + 5 tRNA(AAU) + 7 tRNA(ACA) + 8 tRNA(ACC) + 11 tRNA(ACU) + 13 tRNA(AGA) + tRNA(AUA) + 16 tRNA(AUC) + 10 tRNA(AUG) + tRNA(AUG1) + 17 tRNA(AUU) + 13 tRNA(CAA) + 5 tRNA(CAC) + 2 tRNA(CAG) + 3 tRNA(CAU) + 7 tRNA(CCA) + 3 tRNA(CCC) + 6 tRNA(CCU) + 5 tRNA(CGU) + 6 tRNA(CUA) + tRNA(CUC) + 5 tRNA(CUG) + 2 tRNA(CUU) + 23 tRNA(GAA) + 18 tRNA(GAC) + 4 tRNA(GAG) + 10 tRNA(GAU) + tRNA(GCA) + 9 tRNA(GCC) + 3 tRNA(GCG) + 17 tRNA(GCU) + 5 tRNA(GGC) + 2 tRNA(GGG) + 18 tRNA(GGU) + tRNA(GUA) + 8 tRNA(GUC) + 6 tRNA(GUG) + 7 tRNA(GUU) + 7 tRNA(UAC) + 10 tRNA(UAU) + tRNA(UCA) + 9 tRNA(UCC) + 3 tRNA(UCG) + 12 tRNA(UCU) + 4 tRNA(UGG) + 6 tRNA(UUA) + 10 tRNA(UUC) + 17 tRNA(UUG) + 6 tRNA(UUU) + 3 tRNA(ACG) + 4 tRNA(AGU) + tRNA(CGC) + tRNA(CGG) + 3 tRNA(GGA) + tRNA(UGC) + 2 tRNA(UGU) + YDL066W_peptide  (cytoplasm)
   Genes: Ribosome

1475. biosynthesis of YDL078C Peptide (YDL078C_translation)
   1472 H2O + 784 ATP + 688 GTP + 4 Ala-tRNA(GCA) + 4 Ala-tRNA(GCC) + 7 Ala-tRNA(GCG) + 8 Ala-tRNA(GCU) + 5 Arg-tRNA(AGA) + Arg-tRNA(CGU) + 11 Asn-tRNA(AAC) + 6 Asn-tRNA(AAU) + 5 Asp-tRNA(GAC) + 10 Asp-tRNA(GAU) + 6 Gln-tRNA(CAA) + 5 Gln-tRNA(CAG) + 12 Glu-tRNA(GAA) + 8 Glu-tRNA(GAG) + 7 Gly-tRNA(GGC) + 3 Gly-tRNA(GGG) + 13 Gly-tRNA(GGU) + 3 His-tRNA(CAC) + 3 His-tRNA(CAU) + 2 Ile-tRNA(AUA) + 6 Ile-tRNA(AUC) + 15 Ile-tRNA(AUU) + 7 Leu-tRNA(CUA) + Leu-tRNA(CUC) + 7 Leu-tRNA(CUG) + 4 Leu-tRNA(CUU) + 8 Leu-tRNA(UUA) + 11 Leu-tRNA(UUG) + 17 Lys-tRNA(AAA) + 14 Lys-tRNA(AAG) + Met1-tRNA(AUG1) + 6 Met2-tRNA(AUG) + 9 Phe-tRNA(UUC) + 4 Phe-tRNA(UUU) + 5 Pro-tRNA(CCA) + 3 Pro-tRNA(CCC) + 4 Pro-tRNA(CCU) + 4 Ser-tRNA(AGC) + 6 Ser-tRNA(UCA) + 7 Ser-tRNA(UCC) + Ser-tRNA(UCG) + 5 Ser-tRNA(UCU) + Thr-tRNA(ACA) + 7 Thr-tRNA(ACC) + 5 Thr-tRNA(ACU) + 3 Tyr-tRNA(UAC) + 4 Tyr-tRNA(UAU) + 7 Val-tRNA(GUA) + 10 Val-tRNA(GUC) + 5 Val-tRNA(GUG) + 11 Val-tRNA(GUU) + 3 Arg-tRNA(AGG) + Arg-tRNA(CGC) + Cys-tRNA(UGU) + 5 Gly-tRNA(GGA) + 3 Pro-tRNA(CCG) + 5 Ser-tRNA(AGU) + 3 Thr-tRNA(ACG) + Arg-tRNA(CGA) => 1472 H+ + 1472 phosphate + 784 ADP + 688 GDP + 17 tRNA(AAA) + 11 tRNA(AAC) + 14 tRNA(AAG) + 6 tRNA(AAU) + tRNA(ACA) + 7 tRNA(ACC) + 5 tRNA(ACU) + 5 tRNA(AGA) + 4 tRNA(AGC) + 2 tRNA(AUA) + 6 tRNA(AUC) + 6 tRNA(AUG) + tRNA(AUG1) + 15 tRNA(AUU) + 6 tRNA(CAA) + 3 tRNA(CAC) + 5 tRNA(CAG) + 3 tRNA(CAU) + 5 tRNA(CCA) + 3 tRNA(CCC) + 4 tRNA(CCU) + tRNA(CGU) + 7 tRNA(CUA) + tRNA(CUC) + 7 tRNA(CUG) + 4 tRNA(CUU) + 12 tRNA(GAA) + 5 tRNA(GAC) + 8 tRNA(GAG) + 10 tRNA(GAU) + 4 tRNA(GCA) + 4 tRNA(GCC) + 7 tRNA(GCG) + 8 tRNA(GCU) + 7 tRNA(GGC) + 3 tRNA(GGG) + 13 tRNA(GGU) + 7 tRNA(GUA) + 10 tRNA(GUC) + 5 tRNA(GUG) + 11 tRNA(GUU) + 3 tRNA(UAC) + 4 tRNA(UAU) + 6 tRNA(UCA) + 7 tRNA(UCC) + tRNA(UCG) + 5 tRNA(UCU) + 8 tRNA(UUA) + 9 tRNA(UUC) + 11 tRNA(UUG) + 4 tRNA(UUU) + 3 tRNA(ACG) + 3 tRNA(AGG) + 5 tRNA(AGU) + 3 tRNA(CCG) + tRNA(CGC) + 5 tRNA(GGA) + tRNA(UGU) + tRNA(CGA) + YDL078C_peptide  (cytoplasm)
   Genes: Ribosome

1476. biosynthesis of YDL080C Peptide (YDL080C_translation)
   2779 H2O + 1559 ATP + 1220 GTP + 16 Ala-tRNA(GCA) + 8 Ala-tRNA(GCC) + 3 Ala-tRNA(GCG) + 9 Ala-tRNA(GCU) + 8 Arg-tRNA(AGA) + 14 Asn-tRNA(AAC) + 22 Asn-tRNA(AAU) + 12 Asp-tRNA(GAC) + 15 Asp-tRNA(GAU) + 19 Gln-tRNA(CAA) + 10 Gln-tRNA(CAG) + 25 Glu-tRNA(GAA) + 9 Glu-tRNA(GAG) + 7 Gly-tRNA(GGC) + 3 Gly-tRNA(GGG) + 14 Gly-tRNA(GGU) + 3 His-tRNA(CAC) + 10 His-tRNA(CAU) + 18 Ile-tRNA(AUA) + 10 Ile-tRNA(AUC) + 15 Ile-tRNA(AUU) + 11 Leu-tRNA(CUA) + 6 Leu-tRNA(CUC) + 9 Leu-tRNA(CUG) + 10 Leu-tRNA(CUU) + 10 Leu-tRNA(UUA) + 13 Leu-tRNA(UUG) + 24 Lys-tRNA(AAA) + 7 Lys-tRNA(AAG) + Met1-tRNA(AUG1) + 14 Met2-tRNA(AUG) + 11 Phe-tRNA(UUC) + 18 Phe-tRNA(UUU) + 16 Pro-tRNA(CCA) + 2 Pro-tRNA(CCC) + 7 Pro-tRNA(CCU) + 8 Ser-tRNA(AGC) + 6 Ser-tRNA(UCA) + 5 Ser-tRNA(UCC) + 3 Ser-tRNA(UCG) + 13 Ser-tRNA(UCU) + 17 Thr-tRNA(ACA) + 4 Thr-tRNA(ACC) + 9 Thr-tRNA(ACU) + 9 Trp-tRNA(UGG) + 13 Tyr-tRNA(UAC) + 10 Tyr-tRNA(UAU) + 16 Val-tRNA(GUA) + 6 Val-tRNA(GUC) + 7 Val-tRNA(GUG) + 13 Val-tRNA(GUU) + 7 Arg-tRNA(AGG) + 2 Arg-tRNA(CGG) + 4 Cys-tRNA(UGC) + 7 Cys-tRNA(UGU) + 14 Gly-tRNA(GGA) + 8 Pro-tRNA(CCG) + 7 Ser-tRNA(AGU) + 7 Thr-tRNA(ACG) + 5 Arg-tRNA(CGA) => 2779 H+ + 2779 phosphate + 1559 ADP + 1220 GDP + 24 tRNA(AAA) + 14 tRNA(AAC) + 7 tRNA(AAG) + 22 tRNA(AAU) + 17 tRNA(ACA) + 4 tRNA(ACC) + 9 tRNA(ACU) + 8 tRNA(AGA) + 8 tRNA(AGC) + 18 tRNA(AUA) + 10 tRNA(AUC) + 14 tRNA(AUG) + tRNA(AUG1) + 15 tRNA(AUU) + 19 tRNA(CAA) + 3 tRNA(CAC) + 10 tRNA(CAG) + 10 tRNA(CAU) + 16 tRNA(CCA) + 2 tRNA(CCC) + 7 tRNA(CCU) + 11 tRNA(CUA) + 6 tRNA(CUC) + 9 tRNA(CUG) + 10 tRNA(CUU) + 25 tRNA(GAA) + 12 tRNA(GAC) + 9 tRNA(GAG) + 15 tRNA(GAU) + 16 tRNA(GCA) + 8 tRNA(GCC) + 3 tRNA(GCG) + 9 tRNA(GCU) + 7 tRNA(GGC) + 3 tRNA(GGG) + 14 tRNA(GGU) + 16 tRNA(GUA) + 6 tRNA(GUC) + 7 tRNA(GUG) + 13 tRNA(GUU) + 13 tRNA(UAC) + 10 tRNA(UAU) + 6 tRNA(UCA) + 5 tRNA(UCC) + 3 tRNA(UCG) + 13 tRNA(UCU) + 9 tRNA(UGG) + 10 tRNA(UUA) + 11 tRNA(UUC) + 13 tRNA(UUG) + 18 tRNA(UUU) + 7 tRNA(ACG) + 7 tRNA(AGG) + 7 tRNA(AGU) + 8 tRNA(CCG) + 2 tRNA(CGG) + 14 tRNA(GGA) + 4 tRNA(UGC) + 7 tRNA(UGU) + 5 tRNA(CGA) + YDL080C_peptide  (cytoplasm)
   Genes: Ribosome

1477. YDL080C folding (YDL080C_folding_cytoplasm)
   YDL080C_peptide => YDL080C_folding  (cytoplasm)

1478. YDL080C Misfolding (YDL080C_misfolding_cytoplasm)
   YDL080C_folding => YDL080C_misfolding  (cytoplasm)

1479. YDL080C refolding (YDL080C_refolding_cytoplasm)
   YDL080C_misfolding => YDL080C_folding  (cytoplasm)

1480. YDL080C complex formation from its foldings (YDL080C_complex_formation_cytoplasm)
   YDL080C_folding => YDL080C_complex  (cytoplasm)

1481. YDL080C complex degradation_cytoplasm (YDL080C_complex_degradation_cytoplasm)
   YDL080C_complex => YDL080C_subunit  (cytoplasm)

1482. degradation of YDL080C Peptide (YDL080C_subunit_degradation)
   791 H2O + 791 ATP + YDL080C_subunit => 791 H+ + 791 phosphate + 34 L-glutamate + 15 L-methionine + 36 L-alanine + 29 L-glutamine + 791 ADP + 27 L-aspartate + 38 L-glycine + 22 L-arginine + 36 L-asparagine + 42 L-serine + 11 L-cysteine + 13 L-histidine + 43 L-isoleucine + 33 L-proline + 37 L-threonine + 9 L-tryptophan + 23 L-tyrosine + 59 L-leucine + 31 L-lysine + 29 L-phenylalanine + 42 L-valine  (cytoplasm)
   Genes: Proteasome

1483. YDL080C Misfolding degradation (YDL080C_degradation_misfolding_cytoplasm)
   YDL080C_misfolding => YDL080C_subunit  (cytoplasm)

1484. biosynthesis of YDL085W Peptide (YDL085W_translation)
   2248 H2O + 1156 ATP + 1092 GTP + 7 Ala-tRNA(GCA) + 15 Ala-tRNA(GCC) + 5 Ala-tRNA(GCG) + 8 Ala-tRNA(GCU) + 8 Arg-tRNA(AGA) + 4 Arg-tRNA(CGU) + 10 Asn-tRNA(AAC) + 12 Asn-tRNA(AAU) + 10 Asp-tRNA(GAC) + 16 Asp-tRNA(GAU) + 12 Gln-tRNA(CAA) + 8 Gln-tRNA(CAG) + 22 Glu-tRNA(GAA) + 13 Glu-tRNA(GAG) + 10 Gly-tRNA(GGC) + 4 Gly-tRNA(GGG) + 12 Gly-tRNA(GGU) + 3 His-tRNA(CAC) + 4 His-tRNA(CAU) + 7 Ile-tRNA(AUA) + 11 Ile-tRNA(AUC) + 14 Ile-tRNA(AUU) + 3 Leu-tRNA(CUA) + 3 Leu-tRNA(CUC) + 9 Leu-tRNA(CUG) + 7 Leu-tRNA(CUU) + 14 Leu-tRNA(UUA) + 22 Leu-tRNA(UUG) + 21 Lys-tRNA(AAA) + 22 Lys-tRNA(AAG) + Met1-tRNA(AUG1) + 16 Met2-tRNA(AUG) + 12 Phe-tRNA(UUC) + 15 Phe-tRNA(UUU) + 6 Pro-tRNA(CCA) + 8 Pro-tRNA(CCC) + 6 Pro-tRNA(CCU) + 2 Ser-tRNA(AGC) + 8 Ser-tRNA(UCA) + 5 Ser-tRNA(UCC) + 8 Ser-tRNA(UCG) + 9 Ser-tRNA(UCU) + 5 Thr-tRNA(ACA) + 11 Thr-tRNA(ACC) + 9 Thr-tRNA(ACU) + 7 Trp-tRNA(UGG) + 13 Tyr-tRNA(UAC) + 9 Tyr-tRNA(UAU) + 5 Val-tRNA(GUA) + 4 Val-tRNA(GUC) + 12 Val-tRNA(GUG) + 17 Val-tRNA(GUU) + 9 Arg-tRNA(AGG) + Arg-tRNA(CGC) + 2 Cys-tRNA(UGU) + 5 Gly-tRNA(GGA) + 4 Pro-tRNA(CCG) + 6 Ser-tRNA(AGU) + 13 Thr-tRNA(ACG) + Arg-tRNA(CGA) => 2248 H+ + 2248 phosphate + 1156 ADP + 1092 GDP + 21 tRNA(AAA) + 10 tRNA(AAC) + 22 tRNA(AAG) + 12 tRNA(AAU) + 5 tRNA(ACA) + 11 tRNA(ACC) + 9 tRNA(ACU) + 8 tRNA(AGA) + 2 tRNA(AGC) + 7 tRNA(AUA) + 11 tRNA(AUC) + 16 tRNA(AUG) + tRNA(AUG1) + 14 tRNA(AUU) + 12 tRNA(CAA) + 3 tRNA(CAC) + 8 tRNA(CAG) + 4 tRNA(CAU) + 6 tRNA(CCA) + 8 tRNA(CCC) + 6 tRNA(CCU) + 4 tRNA(CGU) + 3 tRNA(CUA) + 3 tRNA(CUC) + 9 tRNA(CUG) + 7 tRNA(CUU) + 22 tRNA(GAA) + 10 tRNA(GAC) + 13 tRNA(GAG) + 16 tRNA(GAU) + 7 tRNA(GCA) + 15 tRNA(GCC) + 5 tRNA(GCG) + 8 tRNA(GCU) + 10 tRNA(GGC) + 4 tRNA(GGG) + 12 tRNA(GGU) + 5 tRNA(GUA) + 4 tRNA(GUC) + 12 tRNA(GUG) + 17 tRNA(GUU) + 13 tRNA(UAC) + 9 tRNA(UAU) + 8 tRNA(UCA) + 5 tRNA(UCC) + 8 tRNA(UCG) + 9 tRNA(UCU) + 7 tRNA(UGG) + 14 tRNA(UUA) + 12 tRNA(UUC) + 22 tRNA(UUG) + 15 tRNA(UUU) + 13 tRNA(ACG) + 9 tRNA(AGG) + 6 tRNA(AGU) + 4 tRNA(CCG) + tRNA(CGC) + 5 tRNA(GGA) + 2 tRNA(UGU) + tRNA(CGA) + YDL085W_peptide  (cytoplasm)
   Genes: Ribosome

1485. biosynthesis of YDL090C Peptide (YDL090C_translation)
   1726 H2O + 862 ATP + 864 GTP + 7 Ala-tRNA(GCA) + 5 Ala-tRNA(GCC) + 2 Ala-tRNA(GCG) + 15 Ala-tRNA(GCU) + 10 Arg-tRNA(AGA) + Arg-tRNA(CGU) + 6 Asn-tRNA(AAC) + 13 Asn-tRNA(AAU) + 10 Asp-tRNA(GAC) + 16 Asp-tRNA(GAU) + 13 Gln-tRNA(CAA) + Gln-tRNA(CAG) + 19 Glu-tRNA(GAA) + 7 Glu-tRNA(GAG) + 4 Gly-tRNA(GGC) + Gly-tRNA(GGG) + 9 Gly-tRNA(GGU) + 5 His-tRNA(CAC) + 5 His-tRNA(CAU) + 13 Ile-tRNA(AUA) + 2 Ile-tRNA(AUC) + 12 Ile-tRNA(AUU) + 7 Leu-tRNA(CUA) + 3 Leu-tRNA(CUC) + 2 Leu-tRNA(CUG) + 9 Leu-tRNA(CUU) + 14 Leu-tRNA(UUA) + 10 Leu-tRNA(UUG) + 17 Lys-tRNA(AAA) + 8 Lys-tRNA(AAG) + Met1-tRNA(AUG1) + 7 Met2-tRNA(AUG) + 4 Phe-tRNA(UUC) + 10 Phe-tRNA(UUU) + 8 Pro-tRNA(CCA) + Pro-tRNA(CCC) + 9 Pro-tRNA(CCU) + 3 Ser-tRNA(AGC) + 8 Ser-tRNA(UCA) + 4 Ser-tRNA(UCC) + 4 Ser-tRNA(UCG) + 5 Ser-tRNA(UCU) + 7 Thr-tRNA(ACA) + 4 Thr-tRNA(ACC) + 8 Thr-tRNA(ACU) + 7 Trp-tRNA(UGG) + 10 Tyr-tRNA(UAC) + 9 Tyr-tRNA(UAU) + 8 Val-tRNA(GUA) + 6 Val-tRNA(GUC) + 2 Val-tRNA(GUG) + 5 Val-tRNA(GUU) + 4 Arg-tRNA(AGG) + Arg-tRNA(CGC) + Arg-tRNA(CGG) + 8 Cys-tRNA(UGC) + 7 Cys-tRNA(UGU) + 18 Gly-tRNA(GGA) + Pro-tRNA(CCG) + 10 Ser-tRNA(AGU) + Thr-tRNA(ACG) + 4 Arg-tRNA(CGA) => 1726 H+ + 1726 phosphate + 862 ADP + 864 GDP + 17 tRNA(AAA) + 6 tRNA(AAC) + 8 tRNA(AAG) + 13 tRNA(AAU) + 7 tRNA(ACA) + 4 tRNA(ACC) + 8 tRNA(ACU) + 10 tRNA(AGA) + 3 tRNA(AGC) + 13 tRNA(AUA) + 2 tRNA(AUC) + 7 tRNA(AUG) + tRNA(AUG1) + 12 tRNA(AUU) + 13 tRNA(CAA) + 5 tRNA(CAC) + tRNA(CAG) + 5 tRNA(CAU) + 8 tRNA(CCA) + tRNA(CCC) + 9 tRNA(CCU) + tRNA(CGU) + 7 tRNA(CUA) + 3 tRNA(CUC) + 2 tRNA(CUG) + 9 tRNA(CUU) + 19 tRNA(GAA) + 10 tRNA(GAC) + 7 tRNA(GAG) + 16 tRNA(GAU) + 7 tRNA(GCA) + 5 tRNA(GCC) + 2 tRNA(GCG) + 15 tRNA(GCU) + 4 tRNA(GGC) + tRNA(GGG) + 9 tRNA(GGU) + 8 tRNA(GUA) + 6 tRNA(GUC) + 2 tRNA(GUG) + 5 tRNA(GUU) + 10 tRNA(UAC) + 9 tRNA(UAU) + 8 tRNA(UCA) + 4 tRNA(UCC) + 4 tRNA(UCG) + 5 tRNA(UCU) + 7 tRNA(UGG) + 14 tRNA(UUA) + 4 tRNA(UUC) + 10 tRNA(UUG) + 10 tRNA(UUU) + tRNA(ACG) + 4 tRNA(AGG) + 10 tRNA(AGU) + tRNA(CCG) + tRNA(CGC) + tRNA(CGG) + 18 tRNA(GGA) + 8 tRNA(UGC) + 7 tRNA(UGU) + 4 tRNA(CGA) + YDL090C_peptide  (cytoplasm)
   Genes: Ribosome

1486. YDL090C folding (YDL090C_folding_cytoplasm)
   YDL090C_peptide => YDL090C_folding  (cytoplasm)

1487. YDL090C Misfolding (YDL090C_misfolding_cytoplasm)
   YDL090C_folding => YDL090C_misfolding  (cytoplasm)

1488. YDL090C refolding (YDL090C_refolding_cytoplasm)
   YDL090C_misfolding => YDL090C_folding  (cytoplasm)

1489. YDL090C_YKL019W complex formation from its foldings (YDL090C_YKL019W_complex_formation_cytoplasm)
   YDL090C_folding + YKL019W_folding => YDL090C YKL019W complex  (cytoplasm)

1490. YDL090C_YKL019W complex degradation_cytoplasm (YDL090C_YKL019W_complex_degradation_cytoplasm)
   YDL090C YKL019W complex => YDL090C_subunit + YKL019W_subunit  (cytoplasm)

1491. degradation of YDL090C Peptide (YDL090C_subunit_degradation)
   560 H2O + 560 ATP + YDL090C_subunit => 560 H+ + 560 phosphate + 26 L-glutamate + 8 L-methionine + 29 L-alanine + 14 L-glutamine + 560 ADP + 26 L-aspartate + 32 L-glycine + 21 L-arginine + 19 L-asparagine + 34 L-serine + 15 L-cysteine + 10 L-histidine + 27 L-isoleucine + 19 L-proline + 20 L-threonine + 7 L-tryptophan + 19 L-tyrosine + 45 L-leucine + 25 L-lysine + 14 L-phenylalanine + 21 L-valine  (cytoplasm)
   Genes: Proteasome

1492. degradation of YKL019W Peptide (YKL019W_subunit_degradation)
   410 H2O + 410 ATP + YKL019W_subunit => 410 H+ + 410 phosphate + 21 L-glutamate + 8 L-methionine + 18 L-alanine + 10 L-glutamine + 410 ADP + 26 L-aspartate + 5 L-glycine + 14 L-arginine + 17 L-asparagine + 22 L-serine + 4 L-cysteine + 9 L-histidine + 22 L-isoleucine + 15 L-proline + 12 L-threonine + 11 L-tryptophan + 19 L-tyrosine + 39 L-leucine + 17 L-lysine + 13 L-phenylalanine + 14 L-valine  (cytoplasm)
   Genes: Proteasome

1493. YDL090C Misfolding degradation (YDL090C_degradation_misfolding_cytoplasm)
   YDL090C_misfolding => YDL090C_subunit  (cytoplasm)

1494. biosynthesis of YDL093W Peptide (YDL093W_translation)
   3006 H2O + 1518 ATP + 1488 GTP + 18 Ala-tRNA(GCA) + 8 Ala-tRNA(GCC) + 5 Ala-tRNA(GCG) + 19 Ala-tRNA(GCU) + 9 Arg-tRNA(AGA) + 2 Arg-tRNA(CGU) + 19 Asn-tRNA(AAC) + 24 Asn-tRNA(AAU) + 6 Asp-tRNA(GAC) + 15 Asp-tRNA(GAU) + 9 Gln-tRNA(CAA) + 8 Gln-tRNA(CAG) + 24 Glu-tRNA(GAA) + 13 Glu-tRNA(GAG) + 9 Gly-tRNA(GGC) + 4 Gly-tRNA(GGG) + 20 Gly-tRNA(GGU) + 10 His-tRNA(CAC) + 14 His-tRNA(CAU) + 9 Ile-tRNA(AUA) + 13 Ile-tRNA(AUC) + 31 Ile-tRNA(AUU) + 10 Leu-tRNA(CUA) + 3 Leu-tRNA(CUC) + 8 Leu-tRNA(CUG) + 12 Leu-tRNA(CUU) + 23 Leu-tRNA(UUA) + 18 Leu-tRNA(UUG) + 20 Lys-tRNA(AAA) + 18 Lys-tRNA(AAG) + Met1-tRNA(AUG1) + 11 Met2-tRNA(AUG) + 25 Phe-tRNA(UUC) + 32 Phe-tRNA(UUU) + 9 Pro-tRNA(CCA) + 6 Pro-tRNA(CCC) + 11 Pro-tRNA(CCU) + 7 Ser-tRNA(AGC) + 16 Ser-tRNA(UCA) + 8 Ser-tRNA(UCC) + 2 Ser-tRNA(UCG) + 18 Ser-tRNA(UCU) + 6 Thr-tRNA(ACA) + 9 Thr-tRNA(ACC) + 14 Thr-tRNA(ACU) + 18 Trp-tRNA(UGG) + 15 Tyr-tRNA(UAC) + 25 Tyr-tRNA(UAU) + 7 Val-tRNA(GUA) + 5 Val-tRNA(GUC) + 18 Val-tRNA(GUG) + 26 Val-tRNA(GUU) + 8 Arg-tRNA(AGG) + Arg-tRNA(CGC) + Arg-tRNA(CGG) + 3 Cys-tRNA(UGC) + 12 Cys-tRNA(UGU) + 10 Gly-tRNA(GGA) + 3 Pro-tRNA(CCG) + 7 Ser-tRNA(AGU) + 6 Thr-tRNA(ACG) + 2 Arg-tRNA(CGA) => 3006 H+ + 3006 phosphate + 1518 ADP + 1488 GDP + 20 tRNA(AAA) + 19 tRNA(AAC) + 18 tRNA(AAG) + 24 tRNA(AAU) + 6 tRNA(ACA) + 9 tRNA(ACC) + 14 tRNA(ACU) + 9 tRNA(AGA) + 7 tRNA(AGC) + 9 tRNA(AUA) + 13 tRNA(AUC) + 11 tRNA(AUG) + tRNA(AUG1) + 31 tRNA(AUU) + 9 tRNA(CAA) + 10 tRNA(CAC) + 8 tRNA(CAG) + 14 tRNA(CAU) + 9 tRNA(CCA) + 6 tRNA(CCC) + 11 tRNA(CCU) + 2 tRNA(CGU) + 10 tRNA(CUA) + 3 tRNA(CUC) + 8 tRNA(CUG) + 12 tRNA(CUU) + 24 tRNA(GAA) + 6 tRNA(GAC) + 13 tRNA(GAG) + 15 tRNA(GAU) + 18 tRNA(GCA) + 8 tRNA(GCC) + 5 tRNA(GCG) + 19 tRNA(GCU) + 9 tRNA(GGC) + 4 tRNA(GGG) + 20 tRNA(GGU) + 7 tRNA(GUA) + 5 tRNA(GUC) + 18 tRNA(GUG) + 26 tRNA(GUU) + 15 tRNA(UAC) + 25 tRNA(UAU) + 16 tRNA(UCA) + 8 tRNA(UCC) + 2 tRNA(UCG) + 18 tRNA(UCU) + 18 tRNA(UGG) + 23 tRNA(UUA) + 25 tRNA(UUC) + 18 tRNA(UUG) + 32 tRNA(UUU) + 6 tRNA(ACG) + 8 tRNA(AGG) + 7 tRNA(AGU) + 3 tRNA(CCG) + tRNA(CGC) + tRNA(CGG) + 10 tRNA(GGA) + 3 tRNA(UGC) + 12 tRNA(UGU) + 2 tRNA(CGA) + YDL093W_peptide  (cytoplasm)
   Genes: Ribosome

1495. biosynthesis of YDL095W Peptide (YDL095W_translation)
   3380 H2O + 1744 ATP + 1636 GTP + 10 Ala-tRNA(GCA) + 18 Ala-tRNA(GCC) + 3 Ala-tRNA(GCG) + 25 Ala-tRNA(GCU) + 13 Arg-tRNA(AGA) + 9 Arg-tRNA(CGU) + 16 Asn-tRNA(AAC) + 14 Asn-tRNA(AAU) + 15 Asp-tRNA(GAC) + 21 Asp-tRNA(GAU) + 18 Gln-tRNA(CAA) + 7 Gln-tRNA(CAG) + 34 Glu-tRNA(GAA) + 11 Glu-tRNA(GAG) + 11 Gly-tRNA(GGC) + 8 Gly-tRNA(GGG) + 28 Gly-tRNA(GGU) + 10 His-tRNA(CAC) + 15 His-tRNA(CAU) + 5 Ile-tRNA(AUA) + 14 Ile-tRNA(AUC) + 24 Ile-tRNA(AUU) + 7 Leu-tRNA(CUA) + 3 Leu-tRNA(CUC) + 5 Leu-tRNA(CUG) + 14 Leu-tRNA(CUU) + 17 Leu-tRNA(UUA) + 38 Leu-tRNA(UUG) + 22 Lys-tRNA(AAA) + 22 Lys-tRNA(AAG) + Met1-tRNA(AUG1) + 21 Met2-tRNA(AUG) + 31 Phe-tRNA(UUC) + 21 Phe-tRNA(UUU) + 15 Pro-tRNA(CCA) + 7 Pro-tRNA(CCC) + 12 Pro-tRNA(CCU) + 12 Ser-tRNA(AGC) + 7 Ser-tRNA(UCA) + 11 Ser-tRNA(UCC) + 11 Ser-tRNA(UCG) + 22 Ser-tRNA(UCU) + 13 Thr-tRNA(ACA) + 9 Thr-tRNA(ACC) + 17 Thr-tRNA(ACU) + 20 Trp-tRNA(UGG) + 22 Tyr-tRNA(UAC) + 18 Tyr-tRNA(UAU) + 7 Val-tRNA(GUA) + 16 Val-tRNA(GUC) + 11 Val-tRNA(GUG) + 27 Val-tRNA(GUU) + 2 Arg-tRNA(AGG) + Arg-tRNA(CGC) + Arg-tRNA(CGG) + Cys-tRNA(UGC) + 8 Cys-tRNA(UGU) + 4 Gly-tRNA(GGA) + 2 Pro-tRNA(CCG) + 5 Ser-tRNA(AGU) + 4 Thr-tRNA(ACG) + Arg-tRNA(CGA) => 3380 H+ + 3380 phosphate + 1744 ADP + 1636 GDP + 22 tRNA(AAA) + 16 tRNA(AAC) + 22 tRNA(AAG) + 14 tRNA(AAU) + 13 tRNA(ACA) + 9 tRNA(ACC) + 17 tRNA(ACU) + 13 tRNA(AGA) + 12 tRNA(AGC) + 5 tRNA(AUA) + 14 tRNA(AUC) + 21 tRNA(AUG) + tRNA(AUG1) + 24 tRNA(AUU) + 18 tRNA(CAA) + 10 tRNA(CAC) + 7 tRNA(CAG) + 15 tRNA(CAU) + 15 tRNA(CCA) + 7 tRNA(CCC) + 12 tRNA(CCU) + 9 tRNA(CGU) + 7 tRNA(CUA) + 3 tRNA(CUC) + 5 tRNA(CUG) + 14 tRNA(CUU) + 34 tRNA(GAA) + 15 tRNA(GAC) + 11 tRNA(GAG) + 21 tRNA(GAU) + 10 tRNA(GCA) + 18 tRNA(GCC) + 3 tRNA(GCG) + 25 tRNA(GCU) + 11 tRNA(GGC) + 8 tRNA(GGG) + 28 tRNA(GGU) + 7 tRNA(GUA) + 16 tRNA(GUC) + 11 tRNA(GUG) + 27 tRNA(GUU) + 22 tRNA(UAC) + 18 tRNA(UAU) + 7 tRNA(UCA) + 11 tRNA(UCC) + 11 tRNA(UCG) + 22 tRNA(UCU) + 20 tRNA(UGG) + 17 tRNA(UUA) + 31 tRNA(UUC) + 38 tRNA(UUG) + 21 tRNA(UUU) + 4 tRNA(ACG) + 2 tRNA(AGG) + 5 tRNA(AGU) + 2 tRNA(CCG) + tRNA(CGC) + tRNA(CGG) + 4 tRNA(GGA) + tRNA(UGC) + 8 tRNA(UGU) + tRNA(CGA) + YDL095W_peptide  (cytoplasm)
   Genes: Ribosome

1496. biosynthesis of YDL103C Peptide (YDL103C_translation)
   2009 H2O + 1053 ATP + 956 GTP + 9 Ala-tRNA(GCA) + 6 Ala-tRNA(GCC) + 3 Ala-tRNA(GCG) + 10 Ala-tRNA(GCU) + 7 Arg-tRNA(AGA) + 3 Arg-tRNA(CGU) + 13 Asn-tRNA(AAC) + 12 Asn-tRNA(AAU) + 10 Asp-tRNA(GAC) + 18 Asp-tRNA(GAU) + 14 Gln-tRNA(CAA) + 4 Gln-tRNA(CAG) + 29 Glu-tRNA(GAA) + 7 Glu-tRNA(GAG) + 13 Gly-tRNA(GGC) + 4 Gly-tRNA(GGG) + 10 Gly-tRNA(GGU) + 3 His-tRNA(CAC) + 5 His-tRNA(CAU) + 5 Ile-tRNA(AUA) + 5 Ile-tRNA(AUC) + 18 Ile-tRNA(AUU) + 13 Leu-tRNA(CUA) + Leu-tRNA(CUC) + 5 Leu-tRNA(CUG) + 5 Leu-tRNA(CUU) + 12 Leu-tRNA(UUA) + 13 Leu-tRNA(UUG) + 26 Lys-tRNA(AAA) + 22 Lys-tRNA(AAG) + Met1-tRNA(AUG1) + 6 Met2-tRNA(AUG) + 9 Phe-tRNA(UUC) + 12 Phe-tRNA(UUU) + 9 Pro-tRNA(CCA) + 2 Pro-tRNA(CCC) + 10 Pro-tRNA(CCU) + 3 Ser-tRNA(AGC) + 7 Ser-tRNA(UCA) + 6 Ser-tRNA(UCC) + 3 Ser-tRNA(UCG) + 11 Ser-tRNA(UCU) + 2 Thr-tRNA(ACA) + 7 Thr-tRNA(ACC) + 8 Thr-tRNA(ACU) + 5 Trp-tRNA(UGG) + 9 Tyr-tRNA(UAC) + 8 Tyr-tRNA(UAU) + 10 Val-tRNA(GUA) + 8 Val-tRNA(GUC) + 2 Val-tRNA(GUG) + 5 Val-tRNA(GUU) + 3 Arg-tRNA(AGG) + 2 Arg-tRNA(CGC) + Arg-tRNA(CGG) + 2 Cys-tRNA(UGC) + 5 Cys-tRNA(UGU) + 9 Gly-tRNA(GGA) + 5 Ser-tRNA(AGU) + 2 Thr-tRNA(ACG) => 2009 H+ + 2009 phosphate + 1053 ADP + 956 GDP + 26 tRNA(AAA) + 13 tRNA(AAC) + 22 tRNA(AAG) + 12 tRNA(AAU) + 2 tRNA(ACA) + 7 tRNA(ACC) + 8 tRNA(ACU) + 7 tRNA(AGA) + 3 tRNA(AGC) + 5 tRNA(AUA) + 5 tRNA(AUC) + 6 tRNA(AUG) + tRNA(AUG1) + 18 tRNA(AUU) + 14 tRNA(CAA) + 3 tRNA(CAC) + 4 tRNA(CAG) + 5 tRNA(CAU) + 9 tRNA(CCA) + 2 tRNA(CCC) + 10 tRNA(CCU) + 3 tRNA(CGU) + 13 tRNA(CUA) + tRNA(CUC) + 5 tRNA(CUG) + 5 tRNA(CUU) + 29 tRNA(GAA) + 10 tRNA(GAC) + 7 tRNA(GAG) + 18 tRNA(GAU) + 9 tRNA(GCA) + 6 tRNA(GCC) + 3 tRNA(GCG) + 10 tRNA(GCU) + 13 tRNA(GGC) + 4 tRNA(GGG) + 10 tRNA(GGU) + 10 tRNA(GUA) + 8 tRNA(GUC) + 2 tRNA(GUG) + 5 tRNA(GUU) + 9 tRNA(UAC) + 8 tRNA(UAU) + 7 tRNA(UCA) + 6 tRNA(UCC) + 3 tRNA(UCG) + 11 tRNA(UCU) + 5 tRNA(UGG) + 12 tRNA(UUA) + 9 tRNA(UUC) + 13 tRNA(UUG) + 12 tRNA(UUU) + 2 tRNA(ACG) + 3 tRNA(AGG) + 5 tRNA(AGU) + 2 tRNA(CGC) + tRNA(CGG) + 9 tRNA(GGA) + 2 tRNA(UGC) + 5 tRNA(UGU) + YDL103C_peptide  (cytoplasm)
   Genes: Ribosome

1497. YDL103C folding (YDL103C_folding_cytoplasm)
   YDL103C_peptide => YDL103C_folding  (cytoplasm)

1498. YDL103C Misfolding (YDL103C_misfolding_cytoplasm)
   YDL103C_folding => YDL103C_misfolding  (cytoplasm)

1499. YDL103C refolding (YDL103C_refolding_cytoplasm)
   YDL103C_misfolding => YDL103C_folding  (cytoplasm)

1500. YDL103C complex formation from its foldings (YDL103C_complex_formation_cytoplasm)
   YDL103C_folding => YDL103C_complex  (cytoplasm)

1501. YDL103C complex degradation_cytoplasm (YDL103C_complex_degradation_cytoplasm)
   YDL103C_complex => YDL103C_subunit  (cytoplasm)

1502. degradation of YDL103C Peptide (YDL103C_subunit_degradation)
   620 H2O + 620 ATP + YDL103C_subunit => 620 H+ + 620 phosphate + 36 L-glutamate + 7 L-methionine + 28 L-alanine + 18 L-glutamine + 620 ADP + 28 L-aspartate + 36 L-glycine + 16 L-arginine + 25 L-asparagine + 35 L-serine + 7 L-cysteine + 8 L-histidine + 28 L-isoleucine + 21 L-proline + 19 L-threonine + 5 L-tryptophan + 17 L-tyrosine + 49 L-leucine + 48 L-lysine + 21 L-phenylalanine + 25 L-valine  (cytoplasm)
   Genes: Proteasome

1503. YDL103C Misfolding degradation (YDL103C_degradation_misfolding_cytoplasm)
   YDL103C_misfolding => YDL103C_subunit  (cytoplasm)

1504. biosynthesis of YDL131W Peptide (YDL131W_translation)
   1809 H2O + 927 ATP + 882 GTP + 10 Ala-tRNA(GCA) + 15 Ala-tRNA(GCC) + Ala-tRNA(GCG) + 9 Ala-tRNA(GCU) + 19 Arg-tRNA(AGA) + Arg-tRNA(CGU) + 15 Asn-tRNA(AAC) + 12 Asn-tRNA(AAU) + 16 Asp-tRNA(GAC) + 21 Asp-tRNA(GAU) + 6 Gln-tRNA(CAA) + 2 Gln-tRNA(CAG) + 21 Glu-tRNA(GAA) + 3 Glu-tRNA(GAG) + 2 Gly-tRNA(GGC) + 3 Gly-tRNA(GGG) + 21 Gly-tRNA(GGU) + 7 His-tRNA(CAC) + 5 His-tRNA(CAU) + Ile-tRNA(AUA) + 19 Ile-tRNA(AUC) + 18 Ile-tRNA(AUU) + 6 Leu-tRNA(CUA) + 2 Leu-tRNA(CUC) + 5 Leu-tRNA(CUG) + 3 Leu-tRNA(CUU) + 4 Leu-tRNA(UUA) + 12 Leu-tRNA(UUG) + 12 Lys-tRNA(AAA) + 21 Lys-tRNA(AAG) + Met1-tRNA(AUG1) + 5 Met2-tRNA(AUG) + 13 Phe-tRNA(UUC) + 4 Phe-tRNA(UUU) + 9 Pro-tRNA(CCA) + Pro-tRNA(CCC) + 4 Pro-tRNA(CCU) + Ser-tRNA(AGC) + 4 Ser-tRNA(UCA) + 9 Ser-tRNA(UCC) + Ser-tRNA(UCG) + 6 Ser-tRNA(UCU) + 5 Thr-tRNA(ACA) + 10 Thr-tRNA(ACC) + 9 Thr-tRNA(ACU) + Trp-tRNA(UGG) + 5 Tyr-tRNA(UAC) + 7 Tyr-tRNA(UAU) + 7 Val-tRNA(GUA) + 14 Val-tRNA(GUC) + 2 Val-tRNA(GUG) + 12 Val-tRNA(GUU) + Cys-tRNA(UGC) + 7 Cys-tRNA(UGU) + Gly-tRNA(GGA) + Pro-tRNA(CCG) + 6 Ser-tRNA(AGU) + 2 Thr-tRNA(ACG) => 1809 H+ + 1809 phosphate + 927 ADP + 882 GDP + 12 tRNA(AAA) + 15 tRNA(AAC) + 21 tRNA(AAG) + 12 tRNA(AAU) + 5 tRNA(ACA) + 10 tRNA(ACC) + 9 tRNA(ACU) + 19 tRNA(AGA) + tRNA(AGC) + tRNA(AUA) + 19 tRNA(AUC) + 5 tRNA(AUG) + tRNA(AUG1) + 18 tRNA(AUU) + 6 tRNA(CAA) + 7 tRNA(CAC) + 2 tRNA(CAG) + 5 tRNA(CAU) + 9 tRNA(CCA) + tRNA(CCC) + 4 tRNA(CCU) + tRNA(CGU) + 6 tRNA(CUA) + 2 tRNA(CUC) + 5 tRNA(CUG) + 3 tRNA(CUU) + 21 tRNA(GAA) + 16 tRNA(GAC) + 3 tRNA(GAG) + 21 tRNA(GAU) + 10 tRNA(GCA) + 15 tRNA(GCC) + tRNA(GCG) + 9 tRNA(GCU) + 2 tRNA(GGC) + 3 tRNA(GGG) + 21 tRNA(GGU) + 7 tRNA(GUA) + 14 tRNA(GUC) + 2 tRNA(GUG) + 12 tRNA(GUU) + 5 tRNA(UAC) + 7 tRNA(UAU) + 4 tRNA(UCA) + 9 tRNA(UCC) + tRNA(UCG) + 6 tRNA(UCU) + tRNA(UGG) + 4 tRNA(UUA) + 13 tRNA(UUC) + 12 tRNA(UUG) + 4 tRNA(UUU) + 2 tRNA(ACG) + 6 tRNA(AGU) + tRNA(CCG) + tRNA(GGA) + tRNA(UGC) + 7 tRNA(UGU) + YDL131W_peptide  (cytoplasm)
   Genes: Ribosome